Carotenoid biosynthesis in Ilumatobacter coccineum YM16-304
Subsystem of Path2Models BMID000000142181, a genome-scale metabolic model of Ilumatobacter coccineum YM16-304. It holds 18 reactions and 3 genes.
The model assigns no subsystems; reactions are grouped by the KEGG pathway of their KEGG reaction, so a group may be only a fragment of its pathway. Arrows are two-way because the pipeline did not curate directions.

1. carotenoid beta-end group lyase (decyclizing), EC 5.5.1.-, 5.5.1.19
   neurosporene <=> beta-zeacarotene  (intracellular)
   Genes: YM304_23780

2. carotenoid beta-end group lyase (decyclizing), EC 5.5.1.19
   beta-zeacarotene <=> 7,8-Dihydro-beta-carotene  (intracellular)
   Genes: YM304_23780

3. alpha-cryptoxanthin,NADH:oxygen 3-oxidoreductase, EC 1.14.13.129
   H2O + lutein + NAD(+) <=> H(+) + NADH(2-) + alpha-cryptoxanthin + dioxygen  (intracellular)
   Genes: YM304_38780

4. echinenone,NADH:oxygen 3'-oxidoreductase, EC 1.14.13.129
   H2O + 3'-hydroxyechinenone + NAD(+) <=> H(+) + NADH(2-) + echinenone + dioxygen  (intracellular)
   Genes: YM304_38780

5. echinenone,NADH:oxygen 3-oxidoreductase, EC 1.14.13.129
   H2O + 3-hydroxyechinenone + NAD(+) <=> H(+) + NADH(2-) + echinenone + dioxygen  (intracellular)
   Genes: YM304_38780

6. canthaxanthin,NADH:oxygen 3-oxidoreductase, EC 1.14.13.129
   H2O + adonirubin + NAD(+) <=> H(+) + NADH(2-) + canthaxanthin + dioxygen  (intracellular)
   Genes: YM304_38780

7. phoenicoxanthin,NADH:oxygen 3'-oxidoreductase, EC 1.14.13.129
   H2O + astaxanthin + NAD(+) <=> H(+) + NADH(2-) + adonirubin + dioxygen  (intracellular)
   Genes: YM304_38780

8. 3'-hydroxyechinenone,NADH:oxygen 3-oxidoreductase, EC 1.14.13.129
   H2O + adonixanthin + NAD(+) <=> H(+) + NADH(2-) + 3'-hydroxyechinenone + dioxygen  (intracellular)
   Genes: YM304_38780

9. 3-hydroxyechinenone,NADH:oxygen 3'-oxidoreductase, EC 1.14.13.129
   H2O + adonixanthin + NAD(+) <=> H(+) + NADH(2-) + dioxygen + 3-hydroxyechinenone  (intracellular)
   Genes: YM304_38780

10. beta-cryptoxanthin,NADH:oxygen 3'-oxidoreductase, EC 1.14.13.129
   H2O + zeaxanthin + NAD(+) <=> H(+) + NADH(2-) + beta-cryptoxanthin + dioxygen  (intracellular)
   Genes: YM304_38780

11. beta-carotene,NADH:oxygen 3-oxidoreductase, EC 1.14.13.129
   beta-cryptoxanthin + H2O + NAD(+) <=> H(+) + NADH(2-) + dioxygen + all-trans-beta-carotene  (intracellular)
   Genes: YM304_38780

12. carotenoid beta-end group lyase (decyclizing), EC 5.5.1.19
   all-trans-beta-carotene <=> gamma-carotene  (intracellular)
   Genes: YM304_23780

13. carotenoid beta-end group lyase (decyclizing), EC 5.5.1.19
   lycopene <=> gamma-carotene  (intracellular)
   Genes: YM304_23780

14. alpha-carotene,NADH:oxygen 3-oxidoreductase, EC 1.14.13.129
   H2O + NAD(+) + zeinoxanthin <=> H(+) + NADH(2-) + alpha-carotene + dioxygen  (intracellular)
   Genes: YM304_38780

15. carotenoid beta-end group lyase (decyclizing), EC 5.5.1.-, 5.5.1.19
   delta-carotene <=> alpha-carotene  (intracellular)
   Genes: YM304_23780

16. Geranylgeranyl-diphosphate:geranylgeranyl-diphosphate geranylgeranyltransferase, EC 2.5.1.32, 2.5.1.99
   2 Geranylgeranyl diphosphate <=> diphosphate(3-) + (1R,2R,3R)-prephytoene diphosphate  (intracellular)
   Genes: YM304_37420

17. prephytoene diphosphate:geranylgeranyl-diphosphate geranylgeranyltransferase, EC 2.5.1.32
   diphosphate(3-) + 15-cis-phytoene <=> (1R,2R,3R)-prephytoene diphosphate  (intracellular)
   Genes: YM304_37420

18. prephytoene diphosphate:geranylgeranyl-diphosphate geranylgeranyltransferase, EC 2.5.1.32, 2.5.1.99
   diphosphate(3-) + all-trans-phytoene <=> (1R,2R,3R)-prephytoene diphosphate  (intracellular)
   Genes: YM304_37420